One subsystem of Path2Models BMID000000142402, a genome-scale metabolic model of Pseudomonas putida (strain BIRD-1): 9 reactions and 16 genes.
The model assigns no subsystems; reactions are grouped by the KEGG pathway of their KEGG reaction, so a group may be only a fragment of its pathway. Arrows are two-way because the pipeline did not curate directions.

1. R07764, EC 4.2.1.134
   H2O + (2E)-Octadecenoyl-[acp] <-> 3-Hydroxyoctadecanoyl-[acp]  (intracellular)
   Genes: PPUBIRD1_4013

2. R07763, EC 1.1.1.100
   H(+) + 3-Oxostearoyl-[acp] + NADPH <-> 3-Hydroxyoctadecanoyl-[acp] + NADP(+)  (intracellular)
   Genes: PPUBIRD1_0631 or PPUBIRD1_2441 or PPUBIRD1_2917 or PPUBIRD1_3142 or PPUBIRD1_3709 or PPUBIRD1_3761

3. R07759, EC 1.1.1.-, 1.1.1.211, 1.1.1.330
   H(+) + 3-oxooctadecanoyl-CoA(4-) + NADPH <-> 3-hydroxyoctadecanoyl-CoA(4-) + NADP(+)  (intracellular)
   Genes: PPUBIRD1_0631 or PPUBIRD1_2441 or PPUBIRD1_2917 or PPUBIRD1_3142 or PPUBIRD1_3709 or PPUBIRD1_3761

4. R07762, EC 2.3.1.179, 2.3.1.199, 2.3.1.41
   CO(2) + 3-Oxostearoyl-[acp] + holo-[acyl-carrier protein] <-> carboxyacetyl-[acyl-carrier protein] + palmitoyl-[acyl-carrier protein]  (intracellular)
   Genes: PPUBIRD1_2461 or PPUBIRD1_3707 or PPUBIRD1_1677

5. R07951, EC 4.2.1.-
   H2O + (2E,6Z,9Z,12Z,15Z,18Z)-Tetracosahexa-2,6,9,12,15,18-enoyl-CoA <-> (6Z,9Z,12Z,15Z,18Z)-3-Hydroxytetracosapenta-6,9,12,15,18-enoyl-CoA  (intracellular)
   Genes: PPUBIRD1_3518

6. Palmitoyl-CoA hydrolase, EC 3.1.2.2, 3.1.2.22
   H2O + palmitoyl-CoA <-> H(+) + palmitate + CoA  (intracellular)
   Genes: PPUBIRD1_5123 or PPUBIRD1_4516 or PPUBIRD1_3367 or PPUBIRD1_1348 or PPUBIRD1_1349

7. Stearoyl-CoA hydrolase, EC 3.1.2.2, 3.1.2.20
   H2O + stearoyl-CoA(4-) <-> H(+) + CoA + stearate  (intracellular)
   Genes: PPUBIRD1_4516 or PPUBIRD1_3367

8. Oleoyl-CoA hydrolase, EC 3.1.2.-, 3.1.2.2, 3.1.2.20
   H2O + oleoyl-CoA(4-) <-> H(+) + CoA + oleate  (intracellular)
   Genes: PPUBIRD1_4516 or PPUBIRD1_3367

9. R07935, EC 4.2.1.-, 4.2.1.74
   H2O + (2E,6Z,9Z,12Z,15Z,18Z,21Z)-Tetracosahepta-2,6,9,12,15,18,21-enoyl- CoA <-> (6Z,9Z,12Z,15Z,18Z,21Z)-3-Hydroxytetracosahexa-6,9,12,15,18,21- enoyl-CoA  (intracellular)
   Genes: PPUBIRD1_3518

Subsystem: Biosynthesis of unsaturated fatty acids